One subsystem of EMBL GEMs Leuconostoc gelidum subsp gasicomitatum LMG 18811 type strain LMG 18811, a genome-scale metabolic model of Leuconostoc gelidum subsp gasicomitatum LMG 18811 type strain LMG 18811: 17 reactions and 15 genes.
The model file names no subsystems; reactions are grouped by the subsystem or pathway that their identifiers have in BiGG, VMH, KEGG or MetaCyc, so a group may be only a fragment of its pathway.

1. 4-aminobutyrate transaminase, EC 2.6.1.19
   4-Aminobutanoate + 2-Oxoglutarate -> L-Glutamate + Succinic semialdehyde  (cytosol)
   Genes: WP_013231779.1

2. N-acetylglutamate synthase, EC 2.3.1.1
   Acetyl-CoA + L-Glutamate -> N-Acetyl-L-glutamate + CoA + H+  (cytosol)
   Genes: WP_013232067.1

3. Acetylglutamate kinase, EC 2.7.2.8
   N-Acetyl-L-glutamate + ATP -> N-Acetyl-L-glutamyl 5-phosphate + ADP  (cytosol)
   Genes: WP_010388970.1

4. N-acetyl-g-glutamyl-phosphate reductase, EC 1.2.1.38
   N-Acetyl-L-glutamate 5-semialdehyde + NADP+ + Phosphate <-> N-Acetyl-L-glutamyl 5-phosphate + H+ + NADPH  (cytosol)
   Genes: WP_013232066.1

5. Acetylornithine transaminase, EC 2.6.1.11
   N2-Acetyl-L-ornithine + 2-Oxoglutarate <-> N-Acetyl-L-glutamate 5-semialdehyde + L-Glutamate  (cytosol)
   Genes: WP_013232068.1

6. Glutamate 5-kinase, EC 2.7.2.11
   ATP + L-Glutamate -> ADP + L-Glutamate 5-phosphate  (cytosol)
   Genes: WP_013231874.1

7. Glutamate-5-semialdehyde dehydrogenase, EC 1.2.1.41
   L-Glutamate 5-phosphate + H+ + NADPH -> L-Glutamate 5-semialdehyde + NADP+ + Phosphate  (cytosol)
   Genes: WP_013231873.1

8. L-glutamate 5-semialdehyde dehydratase (spontaneous)
   L-Glutamate 5-semialdehyde -> 1-Pyrroline-5-carboxylate + H+ + H2O  (cytosol)
   Genes: none (spontaneous)

9. Pyrroline-5-carboxylate reductase, EC 1.5.1.2
   1-Pyrroline-5-carboxylate + 2 H+ + NADPH -> NADP+ + L-Proline  (cytosol)
   Genes: WP_010387338.1

10. Pyrroline-5-carboxylate reductase(nadh), EC 1.5.99.8
   1-Pyrroline-5-carboxylate + 2 H+ + NADH -> NAD+ + L-Proline  (cytosol)
   Genes: WP_010387338.1

11. Succinate-semialdehyde dehydrogenase (NAD), EC 1.2.1.24
   H2O + NAD+ + Succinic semialdehyde -> 2 H+ + NADH + Succinate  (cytosol)
   Genes: WP_013231367.1

12. Succinate-semialdehyde dehydrogenase (NADP), EC 1.2.1.79
   H2O + NADP+ + Succinic semialdehyde -> 2 H+ + NADPH + Succinate  (cytosol)
   Genes: WP_010388287.1 or WP_013231367.1

13. Acetylornithine deacetylase, EC 3.5.1.16
   N2-Acetyl-L-ornithine + H2O -> Acetate + Ornithine  (cytosol)

14. Ornithine carbamoyltransferase, EC 2.1.3.3
   Carbamoyl phosphate + Ornithine <-> L-Citrulline + H+ + Phosphate  (cytosol)
   Genes: WP_013231441.1

15. Argininosuccinate synthase, EC 6.3.4.5
   L-Aspartate + ATP + L-Citrulline -> AMP + N(omega)-(L-Arginino)succinate + H+ + Diphosphate  (cytosol)
   Genes: WP_010387864.1

16. Argininosuccinate lyase, EC 4.3.2.1
   N(omega)-(L-Arginino)succinate <-> L-Arginine + Fumarate  (cytosol)
   Genes: WP_013231440.1

17. Carbamoyl-phosphate synthase (glutamine-hydrolysing), EC 6.3.5.5
   2 ATP + L-Glutamine + H2O + Bicarbonate -> 2 ADP + Carbamoyl phosphate + L-Glutamate + 2 H+ + Phosphate  (cytosol)
   Genes: WP_010385600.1 and WP_013231512.1

Subsystem: Arginine and proline metabolism